Folate biosynthesis in Firmicutes bacterium CAG:341 (metagenomic species pangenome msp_0709)
Subsystem of Gut microbiome atlas model msp_0709, a genome-scale metabolic model of Firmicutes bacterium CAG:341 (metagenomic species pangenome msp_0709). It holds 14 reactions.
The model file names no subsystems; reactions are grouped by the subsystem or pathway that their identifiers have in BiGG, VMH, KEGG or MetaCyc, so a group may be only a fragment of its pathway.

1. GTP 7,8-8,9-dihydrolase (rxn00302), EC 3.5.4.16
   H2O + GTP -> Formamidopyrimidine nucleoside triphosphate  (cytosol)

2. Formamidopyrimidine nucleoside triphosphate 7,8-8,9-dihydrolase (rxn03419), EC 3.5.4.16
   H2O + Formamidopyrimidine nucleoside triphosphate <-> Formate + H+ + 2,5-Diaminopyrimidine nucleoside triphosphate  (cytosol)

3. GTP 7,8-8,9-dihydrolase (rxn03421), EC 3.5.4.16, 6.-.-.-
   2,5-Diaminopyrimidine nucleoside triphosphate <-> 2,5-Diamino-6-(5'-triphosphoryl-3',4'-trihydroxy-2'-oxopentyl)- amino-4-oxopyrimidine  (cytosol)

4. 2-Amino-4-hydroxy-6-(erythro-1,2,3-trihydroxypropyl) (rxn03174), EC 3.5.4.16
   2,5-Diamino-6-(5'-triphosphoryl-3',4'-trihydroxy-2'-oxopentyl)- amino-4-oxopyrimidine -> H2O + 7,8-Dihydroneopterin 3'-triphosphate  (cytosol)

5. 2-Amino-4-hydroxy-6-(erythro-1,2,3-trihydroxypropyl) (rxn03167), EC 3.1.3.1
   3 H2O + 7,8-Dihydroneopterin 3'-triphosphate -> 3 Phosphate + 3 H+ + Dihydroneopterin  (cytosol)

6. 2-Amino-4-hydroxy-6-(D-erythro-1,2,3-trihydroxypropyl)-7,8- (rxn02504), EC 4.1.2.25
   Dihydroneopterin <-> Glycolaldehyde + 6-hydroxymethyl dihydropterin  (cytosol)

7. 2-Amino-4-hydroxy-6-hydroxymethyl-7,8-dihydropteridine:4- (rxn02200), EC 2.5.1.15
   ABEE + 6-hydroxymethyl dihydropterin -> H2O + Dihydropteroate  (cytosol)

8. 7,8-dihydropteroate:L-glutamate ligase (ADP-forming) (rxn01603), EC 6.3.2.12, 6.3.2.17
   ATP + L-Glutamate + Dihydropteroate -> ADP + Phosphate + H+ + Dihydrofolate  (cytosol)

9. ATP:2-amino-4-hydroxy-6-hydroxymethyl-7,8-dihydropteridine (rxn02503), EC 2.7.6.3
   ATP + 6-hydroxymethyl dihydropterin -> AMP + 2-Amino-4-hydroxy-6-hydroxymethyl-7-8-dihydropteridinediphosphate  (cytosol)

10. 2-Amino-4-hydroxy-6-hydroxymethyl-7,8-dihydropteridine- (rxn02201), EC 2.5.1.15
   ABEE + 2-Amino-4-hydroxy-6-hydroxymethyl-7-8-dihydropteridinediphosphate -> PPi + Dihydropteroate  (cytosol)

11. chorismate:L-glutamine aminotransferase (rxn01257), EC 2.6.1.85
   L-Glutamine + Chorismate -> L-Glutamate + ADC  (cytosol)

12. Tetrahydrofolate:L-glutamate gamma-ligase (ADP-forming) (rxn00689), EC 6.3.2.17
   ATP + L-Glutamate + Tetrahydrofolate -> ADP + Phosphate + H+ + THF-L-glutamate  (cytosol)

13. NADH:6,7-dihydropteridine oxidoreductase (rxn01313), EC 1.5.1.34
   NADH + H+ + Dihydrobiopterin -> NAD + Tetrahydrobiopterin  (cytosol)

14. NADPH:6,7-dihydropteridine oxidoreductase (rxn01314), EC 1.5.1.34
   NADPH + H+ + Dihydrobiopterin -> NADP + Tetrahydrobiopterin  (cytosol)